Path2Models BMID000000141086: genome-scale metabolic model of Thermoanaerobacter pseudethanolicus (strain ATCC 33223 / 39E)
Generated automatically from KEGG and MetaCyc with the SuBliMinaL Toolbox for the Path2Models project (PMID 24180668). The file also holds 1432 placeholder transport steps without genes, one for each metabolite, which are not listed.

The model has 1454 reactions, 2803 metabolites and 1058 genes. Metabolites by compartment: intracellular 1385, extracellular 1385, biomass 33.
The model assigns no subsystems; reactions are grouped by the KEGG pathway of their KEGG reaction, so a group may be only a fragment of its pathway. Arrows are two-way because the pipeline did not curate directions.

Subsystems (reactions, genes):
- Reactions with no subsystem: 554, 325
- Purine metabolism: 93, 105
- Pyrimidine metabolism: 84, 68
- Glycolysis / Gluconeogenesis: 43, 64
- Fatty acid biosynthesis: 43, 8
- Arginine and proline metabolism: 38, 65
- Cysteine and methionine metabolism: 36, 38
- Galactose metabolism: 34, 30
- Porphyrin and chlorophyll metabolism: 34, 36
- Phenylalanine, tyrosine and tryptophan biosynthesis: 31, 40
- Pyruvate metabolism: 30, 49
- Amino sugar and nucleotide sugar metabolism: 29, 49
- Pentose phosphate pathway: 27, 45
- Glycine, serine and threonine metabolism: 27, 50
- Aminoacyl-tRNA biosynthesis: 25, 47
- Methane metabolism: 24, 53
- Alanine, aspartate and glutamate metabolism: 24, 48
- One carbon pool by folate: 24, 21
- Valine, leucine and isoleucine biosynthesis: 24, 19
- Pantothenate and CoA biosynthesis: 23, 29
- Fructose and mannose metabolism: 22, 35
- Carbon fixation in photosynthetic organisms: 20, 27
- Carbon fixation pathways in prokaryotes: 20, 45
- Folate biosynthesis: 20, 17
- Citrate cycle (TCA cycle): 19, 30
- Starch and sucrose metabolism: 18, 27
- Histidine metabolism: 18, 27
- Lysine biosynthesis: 17, 25
- Terpenoid backbone biosynthesis: 17, 20
- Nicotinate and nicotinamide metabolism: 17, 15
- Peptidoglycan biosynthesis: 16, 27
- Glyoxylate and dicarboxylate metabolism: 15, 24
- Glycerophospholipid metabolism: 15, 21
- Valine, leucine and isoleucine degradation: 13, 21
- Thiamine metabolism: 13, 16
- Butanoate metabolism: 12, 25
- Nitrogen metabolism: 11, 22
- Glycerolipid metabolism: 11, 17
- Riboflavin metabolism: 11, 13
- Biotin metabolism: 11, 7
- Glutathione metabolism: 10, 13
- Vitamin B6 metabolism: 10, 8
- Cyanoamino acid metabolism: 9, 17
- Phenylalanine metabolism: 7, 8
- Selenocompound metabolism: 7, 9
- Biosynthesis of unsaturated fatty acids: 6, 6
- D-Glutamine and D-glutamate metabolism: 6, 24
- Propanoate metabolism: 6, 10
- beta-Alanine metabolism: 6, 7
- Tyrosine metabolism: 6, 7
- Ubiquinone and other terpenoid-quinone biosynthesis: 6, 4
- Streptomycin biosynthesis: 6, 12
- Lipoic acid metabolism: 6, 4
- Pentose and glucuronate interconversions: 5, 12
- Tryptophan metabolism: 5, 3
- Taurine and hypotaurine metabolism: 4, 11
- Glucosinolate biosynthesis: 4, 4
- C5-Branched dibasic acid metabolism: 4, 7
- Polyketide sugar unit biosynthesis: 4, 8
- Fatty acid degradation: 3, 5
- Sulfur metabolism: 3, 7
- Tropane, piperidine and pyridine alkaloid biosynthesis: 3, 4
- Sphingolipid metabolism: 3, 2
- Benzoate degradation: 3, 3
- Polycyclic aromatic hydrocarbon degradation: 3, 1
- Chloroalkane and chloroalkene degradation: 3, 2
- Aminobenzoate degradation: 3, 2
- Novobiocin biosynthesis: 2, 4
- Isoquinoline alkaloid biosynthesis: 2, 2
- Styrene degradation: 2, 2
- D-Alanine metabolism: 2, 6
- Butirosin and neomycin biosynthesis: 2, 6
- Naphthalene degradation: 2, 1
- Lysine degradation: 2, 1
- Phenylpropanoid biosynthesis: 2, 3
- Chlorocyclohexane and chlorobenzene degradation: 2, 1
- Inositol phosphate metabolism: 1, 2
- Benzoxazinoid biosynthesis: 1, 3
- Biosynthesis of vancomycin group antibiotics: 1, 2
- Dioxin degradation: 1, 2
- Xylene degradation: 1, 2
- Ascorbate and aldarate metabolism: 1, 2
- Fatty acid elongation: 1, 1
- Zeatin biosynthesis: 1, 1
- Biosynthesis of ansamycins: 1, 2
- Bisphenol degradation: 1, 1
- Nitrotoluene degradation: 1, 1
- Arachidonic acid metabolism: 1, 1
- Biosynthesis of type II polyketide products: 1, 3
- Atrazine degradation: 1, 2

Biomass reaction BIOMASS_REACTION: glycine + L-tyrosine zwitterion + L-aspartate(1-) + L-lysinium(1+) + L-threonine zwitterion + L-isoleucine zwitterion + L-leucine zwitterion + L-valine zwitterion + L-argininium(1+) + L-asparagine zwitterion + glutamate(1-) + L-glutamine zwitterion + L-proline + L-histidine zwitterion + L-alanine zwitterion + L-serine + L-cysteine zwitterion + L-methionine zwitterion + L-phenylalanine + L-tryptophan zwitterion + AMP + GMP(3-) + CMP + UMP(2-) + dAMP + dGMP(2-) + dCMP(2-) + dTMP + glycogen + ATP => ADP + phosphate + biomass